KBase model GCF_000007765.2: Peptidoglycan biosynthesis
Organism: Coxiella burnetii RSA 493
5 reactions and 2 genes.
The model file names no subsystems; reactions are grouped by the subsystem or pathway that their identifiers have in BiGG, VMH, KEGG or MetaCyc, so a group may be only a fragment of its pathway.

1. Undecaprenyl-diphosphate phosphohydrolase, EC 3.6.1.27
   H2O + Bactoprenyl diphosphate -> Phosphate + 2 H+ + Undecaprenylphosphate  (cytosol)

2. UDPMurAc(oyl-L-Ala-D-gamma-Glu-L-Lys-D-Ala-D-Ala):undecaprenyl-phosphate phospho-N-acetylmuramoyl-pentapeptide-transferase, EC 2.7.8.13
   Undecaprenylphosphate + UDPMurAc(oyl-L-Ala-D-gamma-Glu-L-Lys-D-Ala-D-Ala) <-> UMP + MurAc(oyl-L-Ala-D-gamma-Glu-L-Lys-D-Ala-D-Ala)-diphospho- undecaprenol  (cytosol)
   Genes: mraY [CBU_0125]

3. UDP-N-acetylmuramoyl-L-alanyl-gamma-D-glutamyl-meso-2,6-diaminopimeloyl-D-alanyl-D-alanine:undecaprenyl-phosphate phospho-N-acetylmuramoyl-pentapeptide-transferase, EC 2.7.8.13
   Undecaprenylphosphate + UDP-N-acetylmuramoyl-L-alanyl-D-glutamyl-6-carboxy-L-lysyl-D-alanyl- D-alanine <-> UMP + Undecaprenyl-diphospho-N-acetylmuramoyl-L-alanyl-D-glutamyl-meso-2-6-diaminopimeloyl-D-alanyl-D-alanine  (cytosol)
   Genes: mraY [CBU_0125]

4. UDP-N-acetyl-D-glucosamine:undecaprenyl-diphospho-N-acetylmuramoyl-L-alanyl-gamma-D-glutamyl-meso-2,6-diaminopimeloyl-D-alanyl-D-alanine 4-beta-N-acetylglucosaminlytransferase, EC 2.4.1.227
   UDP-N-acetylglucosamine + Undecaprenyl-diphospho-N-acetylmuramoyl-L-alanyl-D-glutamyl-meso-2-6-diaminopimeloyl-D-alanyl-D-alanine <-> UDP + Undecaprenyl-diphospho-N-acetylmuramoyl--N-acetylglucosamine-L-ala-D-glu-meso-2-6-diaminopimeloyl-D-ala-D-ala  (cytosol)
   Genes: murG [CBU_0135]

5. UDP-N-acetyl-D-glucosamine:N-acetyl-alpha-D-muramyl(oyl-L-Ala-gamma-D-Glu-L-Lys-D-Ala-D-Ala)-diphosphoundecaprenol 4-beta-N-acetylglucosaminlytransferase, EC 2.4.1.227
   UDP-N-acetylglucosamine + MurAc(oyl-L-Ala-D-gamma-Glu-L-Lys-D-Ala-D-Ala)-diphospho- undecaprenol <-> UDP + Undecaprenyl-diphospho-N-acetylmuramoyl-(N-acetylglucosamine)-L-alanyl-gamma-D-glutamyl-L-lysyl-D-alanyl-D-alanine  (cytosol)
   Genes: murG [CBU_0135]